Glutamate metabolism in an organism or community that the file does not name
Subsystem of 1357_or_mb1_mdr_rdr_dp_mb2_lib_bz_fix (JorgeAEP/JorgeEspejel_MasterThesis), a genome-scale metabolic model of an organism or community that the file does not name. It holds 5 reactions and 6 genes.
The model file names no subsystems; reactions are grouped by the subsystem or pathway that their identifiers have in BiGG, VMH, KEGG or MetaCyc, so a group may be only a fragment of its pathway.

- ATP + L-Glutamate + Ammonium → ADP + L-Glutamine + H+ + Phosphate in the cytosol. Glutamine synthetase (EC 6.3.1.2), encoded by DGOLGJ_00502.
- L-Glutamine + H2O → L-Glutamate + Ammonium in the cytosol. Glutaminase (EC 1.4.1.13, 1.4.7.1, 3.5.1.2, 3.5.1.38, 4.3.3.6, 6.3.4.2, 6.3.5.2, 6.3.5.4, 6.3.5.5), encoded by DGOLGJ_00320.
- L-Glutamate + H2O + Nicotinamide adenine dinucleotide ⇌ 2-Oxoglutarate + H+ + Nicotinamide adenine dinucleotide - reduced + Ammonium in the cytosol. Glutamate dehydrogenase  NAD (EC 1.4.1.2, 1.4.1.3, 1.4.1.4), encoded by DGOLGJ_00187.
- L-Glutamate + H2O + Nicotinamide adenine dinucleotide phosphate ⇌ 2-Oxoglutarate + H+ + Nicotinamide adenine dinucleotide phosphate - reduced + Ammonium in the cytosol. Glutamate dehydrogenase (NADP) (EC 1.4.1.13, 1.4.1.3, 1.4.1.4), encoded by DGOLGJ_02596.
- 2-Oxoglutarate + L-Glutamine + H+ + Nicotinamide adenine dinucleotide phosphate - reduced → 2 L-Glutamate + Nicotinamide adenine dinucleotide phosphate in the cytosol. Glutamate synthase (NADPH) (EC 1.4.1.13), encoded by DGOLGJ_03966 and DGOLGJ_03967.

Genes: DGOLGJ_00502, DGOLGJ_00187, DGOLGJ_02596, DGOLGJ_00320, DGOLGJ_03966, DGOLGJ_03967